iPAE1146_1 (CMMrB/MetabolicNetworkCCBH4851): Oxidative phosphorylation
Organism: Pseudomonas aeruginosa PAO1
19 reactions and 42 genes.

reaction | equation | compartment | EC | gene rule | PMID
succinate dehydrogenase | FADH2 + Ubiquinone-8 → FAD + Ubiquinol-8 | cytoplasm | - | sdhA [PA1583] and sdhB [PA1584] and sdhC [PA1581] and sdhD [PA1582] | -
NADH dehydrogenase (ubiquinone-8  5 protons) | NADH [cytoplasm] + 5 H+ [cytoplasm] + Ubiquinone-8 [cytoplasm] → NAD [cytoplasm] + 4 H+ [extracellular] + Ubiquinol-8 [cytoplasm] | several | 1.6.5.3 | nuoA [PA2637] and nuoB [PA2638] and nuoD [PA2639] and nuoE [PA2640] and nuoF [PA2641] and nuoG [PA2642] and nuoH [PA2643] and nuoI [PA2644] and nuoJ [PA2645] and nuoK [PA2646] and nuoL [PA2647] and nuoM [PA2648] and nuoN [PA2649] | -
NADH dehydrogenase (ubiquinone-9  5 protons) | NADH [cytoplasm] + 5 H+ [cytoplasm] + Ubiquinone-9 [cytoplasm] → NAD [cytoplasm] + 4 H+ [extracellular] + Ubiquinol-9 [cytoplasm] | several | - | nuoA [PA2637] and nuoB [PA2638] and nuoD [PA2639] and nuoE [PA2640] and nuoF [PA2641] and nuoG [PA2642] and nuoH [PA2643] and nuoI [PA2644] and nuoJ [PA2645] and nuoK [PA2646] and nuoL [PA2647] and nuoM [PA2648] and nuoN [PA2649] | -
NADH dehydrogenase (ubiquinone-8 & 3.5 protons) | NADH [cytoplasm] + 45 H+ [cytoplasm] + Ubiquinone-8 [cytoplasm] → NAD [cytoplasm] + 35 H+ [extracellular] + Ubiquinol-8 [cytoplasm] | several | 1.6.5.3 | nuoN [PA2649] and nuoM [PA2648] and nuoL [PA2647] and nuoK [PA2646] and nuoJ [PA2645] and nuoI [PA2644] and nuoH [PA2643] and nuoG [PA2642] and nuoF [PA2641] and nuoE [PA2640] and nuoD [PA2639] and nuoB [PA2638] and nuoA [PA2637] | - Closed in the default model.
NADH dehydrogenase (ubiquinone-8 ) | NADH + H+ + Ubiquinone-8 → NAD + Ubiquinol-8 | cytoplasm | 1.6.5.3, 1.6.5.8, 1.6.5.9 | ndh [PA4538] or PA4975 | -
NADH dehydrogenase (ubiquinone-9 ) | NADH + H+ + Ubiquinone-9 → NAD + Ubiquinol-9 | cytoplasm | 1.6.5.3, 1.6.5.8, 1.6.5.9 | ndh [PA4538] or PA4975 | -
quinone oxidoreductase | NADPH + Q ⇌ NADP + semiquinone-8 | cytoplasm | - | qor [PA0023] | -
ferredoxin-NADP reductase | H+ + NADP + ferrodoxin (reduced form 4:2) ⇌ NADPH + ferrodoxin (oxidized form 4:2) | cytoplasm | 1.18.1.2 | fpr [PA3397] | -
NADPH quinone oxidoreductase | H+ + NADPH + Ubiquinone-8 → NADP + Ubiquinol-8 | cytoplasm | 1.6.5.2, 1.6.99.6 | PA4975 | -
NADPH quinone oxidoreductase | H+ + NADPH + Ubiquinone-9 → NADP + Ubiquinol-9 | cytoplasm | - | PA4975 | -
cytochrome oxidase bo3 (ubiquinol-8: 2.5 protons) | 2.5 H+ [cytoplasm] + Ubiquinol-8 [cytoplasm] + 0.5 O2 [cytoplasm] → H2O [cytoplasm] + 2.5 H+ [extracellular] + Ubiquinone-8 [cytoplasm] | several | - | cyoA [PA1317] and cyoB [PA1318] and cyoC [PA1319] and cyoD [PA1320] and cyoE [PA1321] | -
cytochrome oxidase bo3 (ubiquinol-9: 2.5 protons) | 2.5 H+ [cytoplasm] + Ubiquinol-9 [cytoplasm] + 0.5 O2 [cytoplasm] → H2O [cytoplasm] + 2.5 H+ [extracellular] + Ubiquinone-9 [cytoplasm] | several | - | cyoA [PA1317] and cyoB [PA1318] and cyoC [PA1319] and cyoD [PA1320] and cyoE [PA1321] | -
glycerol-3-phosphate dehydrogenase (ubiquinone-8) | Glycerol-3-phosphate + Ubiquinone-8 → Glycerone-phosphate + Ubiquinol-8 | cytoplasm | 1.1.5.3 | PA3025 or glpD [PA3584] | -
glycerol-3-phosphate dehydrogenase (ubiquinone-9) | Glycerol-3-phosphate + Ubiquinone-9 → Glycerone-phosphate + Ubiquinol-9 | cytoplasm | 1.1.5.3 | PA3025 or glpD [PA3584] | -
ATP synthase (four protons for one ATP) | 4 H+ [extracellular] + Phosphate [cytoplasm] + ADP [cytoplasm] ⇌ 3 H+ [cytoplasm] + H2O [cytoplasm] + ATP [cytoplasm] | several | 3.6.3.14 | atpA [PA5556] and atpB [PA5560] and atpC [PA5553] and atpD [PA5554] and atpE [PA5559] and atpF [PA5558] and atpG [PA5555] and atpH [PA5557] and atpI [PA5561] | -
inorganic diphosphatase | H2O + PPi → H+ + 2 Phosphate | cytoplasm | 3.6.1.1 | ppa [PA4031] | -
cytochrome-c reductase (ubiquinone) | 2 H+ [cytoplasm] + Ubiquinol-8 [cytoplasm] + 2 Cytochrome c3+ [cytoplasm] ⇌ 4 H+ [extracellular] + Ubiquinone-8 [cytoplasm] + 2 Cytochrome c2+ [cytoplasm] | several | 1.10.2.2 | PA4431 and PA4430 and PA4429 | -
cytochrome-c reductase (ubiquinone) | 2 H+ [cytoplasm] + Ubiquinol-9 [cytoplasm] + 2 Cytochrome c3+ [cytoplasm] ⇌ 4 H+ [extracellular] + Ubiquinone-9 [cytoplasm] + 2 Cytochrome c2+ [cytoplasm] | several | 1.10.2.2 | PA4431 and PA4430 and PA4429 | -
cytochrome-c peroxidase | 2 H+ + H2O2 + 2 Cytochrome c2+ ⇌ 2 H2O + 2 Cytochrome c3+ | cytoplasm | 1.11.1.5 | ccpR [PA4587] | -

Genes: sdhA, sdhB, sdhC, sdhD, nuoA, nuoB, nuoD, nuoE, nuoF, nuoG, nuoH, nuoI, nuoJ, nuoK, nuoL, nuoM, nuoN, ndh, PA4975, qor, fpr, cyoA, cyoB, cyoC, cyoD, cyoE, PA3025, glpD, PA4431, PA4430, PA4429, atpA, atpB, atpC, atpD, atpE, atpF, atpG, atpH, atpI, ppa, ccpR